Lactobacillus delbrueckii subsp. lactis DSM 20072 (Tjmoutinho/Lactobacillus): Porphyrin and chlorophyll metabolism
Organism: Lactobacillus delbrueckii subsp. lactis DSM 20072
16 reactions and 2 genes.
The model file names no subsystems; reactions are grouped by the subsystem or pathway that their identifiers have in BiGG, VMH, KEGG or MetaCyc, so a group may be only a fragment of its pathway.

reaction | equation | compartment | EC | gene rule | PMID
cobyrinate:L-glutamine amido-ligase (ADP-forming) | 2 H2O + 2 ATP + 2 L-Glutamine + Cobyrinate ⇌ 2 ADP + 2 Phosphate + 2 L-Glutamate + 2 H+ + Cob(II)yrinate diamide | cytosol | 6.3.5.11 | 888027_._3_._peg_._1195 | -
L-Glutamate:tRNA(Glu) ligase (AMP-forming) | ATP + L-Glutamate + tRNA-Glu → PPi + AMP + H+ + L-Glutamyl-tRNA-Glu | cytosol | 6.1.1.17, 6.1.1.24 | 888027_._3_._peg_._577 | -
Nicotinate-nucleotide:dimethylbenzimidazole phospho-D-ribosyltransferase | Nicotinate ribonucleotide + Dimethylbenzimidazole → H+ + Niacin + alpha-Ribazole 5'-phosphate | cytosol | 2.4.2.21 | - | -
alpha-ribazole 5-phosphate phosphatase | H2O + alpha-Ribazole 5'-phosphate → Phosphate + alpha-Ribazole | cytosol | 3.1.3.73 | - | -
Adenosylcobalamin 5'-phosphate synthase | alpha-Ribazole + Adenosylcobinamide-GDP → H+ + GMP + Calomide | cytosol | 2.7.8.26 | - | -
Fe(II):oxygen oxidoreductase | 2 H2O + 4 fe3 → O2 + 4 H+ + 4 Fe2+ | cytosol | 1.16.3.1 | - | -
S-Adenosyl-L-methionine:uroporphyrin-III C-methyltransferase | Sirohydrochlorin + Fe2+ → 2 H+ + Siroheme | cytosol | 4.99.1.4 | - | -
ATP:cobinamide Cobeta-adenosyltransferase | ATP + H+ + Cobinamide → Triphosphate + Adenosyl cobinamide | cytosol | 2.5.1.17 | - | -
Adenosyl cobinamide kinase | ATP + Adenosyl cobinamide → ADP + H+ + Adenosyl cobinamide phosphate | cytosol | 2.7.1.156 | - | -
Adenosyl cobinamide phosphate guanyltransferase | GTP + Adenosyl cobinamide phosphate → PPi + H+ + Adenosylcobinamide-GDP | cytosol | 2.7.7.62 | - | -
protoheme ferro-lyase (protoporphyrin-forming) | Heme + 2 H+ → Protoporphyrin + Fe2+ | cytosol | 4.99.1.1 | - | -
Protoporphyrinogen-IX:oxygen oxidoreductase | 6 H2O + 2 Protoporphyrin → 3 O2 + 2 ProtoporphyrinogenIX | cytosol | 1.3.3.4 | - | -
Coproporphyrinogen:oxygen oxidoreductase(decarboxylating) | 2 H2O + 2 CO2 + ProtoporphyrinogenIX → O2 + 2 H+ + CoproporphyrinogenIII | cytosol | 1.3.3.3 | - | -
Uroporphyrinogen-III carboxy-lyase | 4 CO2 + CoproporphyrinogenIII → 4 H+ + UroporphyrinogenIII | cytosol | 4.1.1.37 | - | -
S-Adenosyl-L-methionine:uroporphyrin-III C-methyltransferase | 2 S-Adenosyl-L-methionine + UroporphyrinogenIII → 2 S-Adenosyl-homocysteine + H+ + Precorrin 2 | cytosol | 2.1.1.107 | - | -
S-Adenosyl-L-methionine:uroporphyrin-III C-methyltransferase | NAD + Precorrin 2 → NADH + 2 H+ + Sirohydrochlorin | cytosol | 1.3.1.76 | - | -